SRR9206349.asm1 (Gibbons-Lab/2021_microbiome_course_data): Transport, Outer Membrane Porin
Organism: an organism or community that the file does not name
88 reactions and 5 genes.
The model file names no subsystems; reactions are grouped by the subsystem or pathway that their identifiers have in BiGG, VMH, KEGG or MetaCyc, so a group may be only a fragment of its pathway.

1. (R)-Propane-1,2-diol transport via diffusion (extracellular to periplasm) (12PPDRtex)
   (R)-Propane-1,2-diol [extracellular space] <=> (R)-Propane-1,2-diol [periplasm]

2. 3AMP transport via diffusion (extracellular to periplasm) (3AMPtex)
   3 AMP [extracellular space] <=> 3 AMP [periplasm]

3. 3CMP transport via diffusion (extracellular to periplasm) (3CMPtex)
   3 CMP [extracellular space] <=> 3 CMP [periplasm]

4. 3GMP transport via diffusion (extracellular to periplasm) (3GMPtex)
   Guanosine 3 phosphate [extracellular space] <=> Guanosine 3 phosphate [periplasm]

5. LalaDgluMdap (tripeptide) transport via diffusion (extracellular to periplasm) (3PEPTtex)
   L-alanine-D-glutamate-meso-2,6-diaminoheptanedioate [extracellular space] <=> L-alanine-D-glutamate-meso-2,6-diaminoheptanedioate [periplasm]

6. 3UMP transport via diffusion (extracellular to periplasm) (3UMPtex)
   3 UMP [extracellular space] <=> 3 UMP [periplasm]

7. N-Acetyl-D-glucosamine transport via diffusion (extracellular to periplasm) (ACGAtex)
   N-Acetyl-D-glucosamine [extracellular space] <=> N-Acetyl-D-glucosamine [periplasm]

8. Adenine transport via diffusion (extracellular to periplasm) (ADEtex)
   Adenine [extracellular space] <=> Adenine [periplasm]

9. AEP transport via diffusion extracellular to periplasm (AEPtex)
   2-Aminoethylphosphonate [extracellular space] <=> 2-Aminoethylphosphonate [periplasm]

10. D-alanyl-D-alanine (DalaDala) transport via diffusion (extracellular to periplasm) (ALAALAtex)
   D-Alanyl-D-alanine [extracellular space] <=> D-Alanyl-D-alanine [periplasm]

11. L-alanine transport via diffusion (extracellular to periplasm) (ALAtex)
   L-Alanine [extracellular space] <=> L-Alanine [periplasm]

12. L-arginine transport via diffusion (extracellular to periplasm) (ARGtex)
   L-Arginine [extracellular space] <=> L-Arginine [periplasm]

13. L-asparagine transport via diffusion (extracellular to periplasm) (ASNtex)
   L-Asparagine [extracellular space] <=> L-Asparagine [periplasm]

14. Butyrate transport via diffusion (extracellular to periplasm) (BUTtex)
   Butyrate (n-C4:0) [extracellular space] <=> Butyrate (n-C4:0) [periplasm]

15. Cadmium (Cd+2) transport via diffusion (extracellular to periplasm) (CD2tex)
   Cadmium [extracellular space] <=> Cadmium [periplasm]

16. Choline transport via diffusion (extracellular to periplasm) (CHLtex)
   Choline [extracellular space] <=> Choline [periplasm]

17. Cellobiose transport transport via diffusion extracellular to periplasm (CLBtex)
   Cellobiose [extracellular space] <=> Cellobiose [periplasm]

18. Chloramphenicol transport via diffusion (extracellular to periplasm) (CMtex)
   Chloramphenicol [extracellular space] <=> Chloramphenicol [periplasm]

19. CO2 transport via diffusion (extracellular to periplasm) (CO2tex)
   CO2 [extracellular space] <=> CO2 [periplasm]
   Genes: none (spontaneous)

20. L-carnitine transport via diffusion (extracellular to periplasm) (CRNtex)
   L-Carnitine [extracellular space] <=> L-Carnitine [periplasm]

21. Cyanide transport via diffusion (extracellular to periplasm) (CYANtex)
   Hydrogen cyanide [extracellular space] <=> Hydrogen cyanide [periplasm]

22. DAMP transport via diffusion (extracellular to periplasm) (DAMPtex)
   DAMP [extracellular space] <=> DAMP [periplasm]

23. Decanoate transport via diffusion (extracellular to periplasm) (DCAtex)
   Decanoate (n-C10:0) [extracellular space] <=> Decanoate (n-C10:0) [periplasm]

24. DCMP transport via diffusion (extracellular to periplasm) (DCMPtex)
   DCMP [extracellular space] <=> DCMP [periplasm]

25. DGMP transport via diffusion (extracellular to periplasm) (DGMPtex)
   DGMP [extracellular space] <=> DGMP [periplasm]

26. DIMP transport via diffusion (extracellular to periplasm) (DIMPtex)
   DIMP C10H12N4O7P [extracellular space] <=> DIMP C10H12N4O7P [periplasm]

27. Doxorubicin transport via diffusion (extracellular to periplasm) (DOXRBCNtex)
   Doxorubicin [extracellular space] <=> Doxorubicin [periplasm]

28. Deoxyribose transport via diffusion extracellular to periplasm (DRIBtex)
   Deoxyribose [extracellular space] <=> Deoxyribose [periplasm]

29. DTMP transport via diffusion (extracellular to periplasm) (DTMPtex)
   DTMP [extracellular space] <=> DTMP [periplasm]

30. DUMP transport via diffusion (extracellular to periplasm) (DUMPtex)
   DUMP [extracellular space] <=> DUMP [periplasm]

31. D-lactate transport via diffusion (extracellular to periplasm) (D_LACtex)
   D-Lactate [extracellular space] <=> D-Lactate [periplasm]

32. Iron (II) transport via diffusion (extracellular to periplasm) (FE2tex)
   Fe2+ [extracellular space] <=> Fe2+ [periplasm]
   Genes: k141_145_226

33. D-fructose transport via diffusion (extracellular to periplasm) (FRUtex)
   D-Fructose [extracellular space] <=> D-Fructose [periplasm]

34. L-fucose transport via diffusion (extracellular to periplasm) (FUCtex)
   L-Fucose [extracellular space] <=> L-Fucose [periplasm]

35. Fusidic acid transport via diffusion (extracellular to periplasm) (FUSAtex)
   Fusidic acid [extracellular space] <=> Fusidic acid [periplasm]

36. Beta D-galactose transport via diffusion (extracellular to periplasm) (GALBDtex)
   Beta D-Galactose [extracellular space] <=> Beta D-Galactose [periplasm]

37. D-galactarte transport via diffusion (extracellular to periplasm) (GALCTtex)
   D-Galactarate [extracellular space] <=> D-Galactarate [periplasm]

38. D-glucuronat transport via diffusion (extracellular to periplasm) (GLCURtex)
   D-Glucuronate [extracellular space] <=> D-Glucuronate [periplasm]

39. L-glutamine transport via diffusion (extracellular to periplasm) (GLNtex)
   L-Glutamine [extracellular space] <=> L-Glutamine [periplasm]

40. L-glutamate transport via diffusion (extracellular to periplasm) (GLUtex)
   L-Glutamate [extracellular space] <=> L-Glutamate [periplasm]

41. Glycine betaine transport via diffusion (extracellular to periplasm) (GLYBtex)
   Glycine betaine [extracellular space] <=> Glycine betaine [periplasm]

42. Glycerol-2-phosphate transport via diffusion (extracellular to periplasm) (GLYC2Ptex)
   Glycerol 2-phosphate [extracellular space] <=> Glycerol 2-phosphate [periplasm]

43. Glycolate transport via diffusion (extracellular to periplasm) (GLYCLTtex)
   Glycolate [extracellular space] <=> Glycolate [periplasm]

44. Hydrogen peroxide transport via diffusion (external) (H2O2tex)
   Hydrogen peroxide [extracellular space] <=> Hydrogen peroxide [periplasm]
   Genes: none (spontaneous)

45. H2O transport via diffusion (extracellular to periplasm) (H2Otex)
   H2O [extracellular space] <=> H2O [periplasm]
   Genes: none (spontaneous)

46. H2s transport via diffusion (extracellular to periplasm) (H2Stex)
   Hydrogen sulfide [extracellular space] <=> Hydrogen sulfide [periplasm]

47. Hydrogen transport via diffusion (extracellular to periplasm) (H2tex)
   Hydrogen [extracellular space] <=> Hydrogen [periplasm]
   Genes: k141_174_1 and k141_174_3

48. L-histidine transport via diffusion (extracellular to periplasm) (HIStex)
   L-Histidine [extracellular space] <=> L-Histidine [periplasm]

49. Hexanoate transport via diffusion (extracellular to periplasm) (HXAtex)
   Hexanoate (n-C6:0) [extracellular space] <=> Hexanoate (n-C6:0) [periplasm]

50. L-isoleucine transport via diffusion (extracellular to periplasm) (ILEtex)
   L-Isoleucine [extracellular space] <=> L-Isoleucine [periplasm]

51. Indole transport via diffusion (extracellular to periplasm) (INDOLEtex)
   Indole [extracellular space] <=> Indole [periplasm]

52. L-alanyl-D-glutamate transport via diffusion (extracellular to periplasm) (LALADGLUtex)
   L-alanine-D-glutamate [extracellular space] <=> L-alanine-D-glutamate [periplasm]

53. L-alanyl-L-glutamate transport via diffusion (extracellular to periplasm) (LALALGLUtex)
   L-alanine-L-glutamate [extracellular space] <=> L-alanine-L-glutamate [periplasm]

54. L-leucine transport via diffusion (extracellular to periplasm) (LEUtex)
   L-Leucine [extracellular space] <=> L-Leucine [periplasm]

55. L-Lyxose transport via diffusion (extracellular to periplasm) (LYXtex)
   L-Lyxose [extracellular space] <=> L-Lyxose [periplasm]

56. L-lactate transport via diffusion (extracellular to periplasm) (L_LACtex)
   L-Lactate [extracellular space] <=> L-Lactate [periplasm]

57. D-mannose transport via diffusion (extracellular to periplasm) (MANtex)
   D-Mannose [extracellular space] <=> D-Mannose [periplasm]

58. Methanol transport via diffusion (extracellular to periplasm) (MEOHtex)
   Methanol [extracellular space] <=> Methanol [periplasm]
   Genes: none (spontaneous)

59. L-methionine transport via diffusion (extracellular to periplasm) (METtex)
   L-Methionine [extracellular space] <=> L-Methionine [periplasm]

60. Magnesium (Mg+2) transport via diffusion (extracellular to periplasm) (MG2tex)
   Magnesium [extracellular space] <=> Magnesium [periplasm]
   Genes: k141_104_30

61. Ammonia transport via diffusion (extracellular to periplasm) (NH4tex)
   Ammonium [extracellular space] <=> Ammonium [periplasm]
   Genes: none (spontaneous)

62. Nitrite transport via diffusion (extracellular to periplasm) (NO2tex)
   Nitrite [extracellular space] <=> Nitrite [periplasm]

63. Nitrate transport via diffusion (extracellular to periplasm) (NO3tex)
   Nitrate [extracellular space] <=> Nitrate [periplasm]

64. Oxygen transport via diffusion (extracellular to periplasm) (O2tex)
   O2 [extracellular space] <=> O2 [periplasm]
   Genes: none (spontaneous)

65. Octanoate transport via diffusion (extracellular to periplasm) (OCTAtex)
   Octanoate (n-C8:0) [extracellular space] <=> Octanoate (n-C8:0) [periplasm]

66. Phenethylacetaldehyde transport via diffusion (extracellular to periplasm) (PACALDtex)
   Phenylacetaldehyde [extracellular space] <=> Phenylacetaldehyde [periplasm]

67. Phenethylamine transport via diffusion (extracellular to periplasm) (PEAMNtex)
   Phenethylamine [extracellular space] <=> Phenethylamine [periplasm]

68. L-Prolinylglycine transport via diffusion (extracellular to periplasm) (PROGLYtex)
   L-Prolinylglycine [extracellular space] <=> L-Prolinylglycine [periplasm]

69. L-proline transport via diffusion (extracellular to periplasm) (PROtex)
   L-Proline [extracellular space] <=> L-Proline [periplasm]

70. Phospho-L-serine transport via diffusion (extracellular to periplasm) (PSERtex)
   O-Phospho-L-serine [extracellular space] <=> O-Phospho-L-serine [periplasm]

71. Ribose 5-phosphate transport via diffusion (extracellular to periplasm) (R5Ptex)
   Alpha-D-Ribose 5-phosphate [extracellular space] <=> Alpha-D-Ribose 5-phosphate [periplasm]

72. L-rhamnose transport via diffusion (extracellular to periplasm) (RMNtex)
   L-Rhamnose [extracellular space] <=> L-Rhamnose [periplasm]

73. Selenate transport via diffusion (extracellular to periplasm) (SELtex)
   Selenate [extracellular space] <=> Selenate [periplasm]

74. Selenite transport via diffusion (extracellular to periplasm) (SLNTtex)
   Selenite [extracellular space] <=> Selenite [periplasm]

75. Sulfite transport via diffusion (extracellular to periplasm) (SO3tex)
   Sulfite [extracellular space] <=> Sulfite [periplasm]

76. Sulfate transport via diffusion (extracellular to periplasm) (SO4tex)
   Sulfate [extracellular space] <=> Sulfate [periplasm]
   Genes: k141_107_12

77. Sucrose transport transport via diffusion (extracellular to periplasm) (SUCRtex)
   Sucrose [extracellular space] <=> Sucrose [periplasm]

78. Thiocyanate transport via diffusion (extracellular to periplasm) (TCYNTtex)
   Thiocyanate [extracellular space] <=> Thiocyanate [periplasm]

79. Phospho-L-threonine transport via diffusion (extracellular to periplasm) (THRPtex)
   L-Threonine O-3-phosphate [extracellular space] <=> L-Threonine O-3-phosphate [periplasm]

80. Trehalose transport via diffusion (extracellular to periplasm) (TREtex)
   Trehalose [extracellular space] <=> Trehalose [periplasm]

81. Thiosulfate transport via diffusion (extracellular to periplasm) (TSULtex)
   Thiosulfate [extracellular space] <=> Thiosulfate [periplasm]

82. Tetracycline transport via diffusion (extracellular to periplasm) (TTRCYCtex)
   Tetracycline [extracellular space] <=> Tetracycline [periplasm]

83. UDPglucose transport via diffusion (extracellular to periplasm) (UDPGtex)
   UDPglucose [extracellular space] <=> UDPglucose [periplasm]

84. Uracil transport via diffusion (extracellular to periplasm) (URAtex)
   Uracil [extracellular space] <=> Uracil [periplasm]

85. L-valine transport via diffusion (extracellular to periplasm) (VALtex)
   L-Valine [extracellular space] <=> L-Valine [periplasm]

86. Xanthine transport via diffusion (extracellular to periplasm) (XANtex)
   Xanthine [extracellular space] <=> Xanthine [periplasm]

87. XMP transport via diffusion (extracellular to periplasm) (XMPtex)
   Xanthosine 5'-phosphate [extracellular space] <=> Xanthosine 5'-phosphate [periplasm]

88. D-xylose transport via diffusion (extracellular to periplasm) (XYLtex)
   D-Xylose [extracellular space] <=> D-Xylose [periplasm]

Genes: k141_145_226, k141_174_1, k141_174_3, k141_104_30, k141_107_12